One subsystem of Lactobacillus reuteri strain 107j (Tjmoutinho/Lactobacillus), a genome-scale metabolic model of Limosilactobacillus reuteri: 3 reactions and 4 genes.
The model file names no subsystems; reactions are grouped by the subsystem or pathway that their identifiers have in BiGG, VMH, KEGG or MetaCyc, so a group may be only a fragment of its pathway.

1. glutamate racemase, EC 5.1.1.3
   L-Glutamate <-> D-Glutamate  (cytosol)
   Genes: (1598_._332_._peg_._2021 or 1598_._332_._peg_._296) or 1598_._332_._peg_._1315

2. UDP-N-acetylmuramoyl-L-alanine:D-glutamate ligase(ADP-forming), EC 6.3.2.9
   ATP + D-Glutamate + UDP-N-acetylmuramoyl-L-alanine -> ADP + Phosphate + H+ + UDP-N-acetylmuramoyl-L-alanyl-D-glutamate  (cytosol)
   Genes: 1598_._332_._peg_._1336

3. UDP-N-acetylmuramate:L-alanine ligase (ADP-forming), EC 6.3.2.8
   ATP + L-Alanine + UDP-MurNAc -> ADP + Phosphate + H+ + UDP-N-acetylmuramoyl-L-alanine  (cytosol)

Genes: 1598_._332_._peg_._1336, 1598_._332_._peg_._2021, 1598_._332_._peg_._296, 1598_._332_._peg_._1315

Subsystem: D-Glutamine and D-glutamate metabolism